One subsystem of Gut microbiome atlas model msp_0047, a genome-scale metabolic model of [Eubacterium] sp. CAG:115 (metagenomic species pangenome msp_0047): 8 reactions.
The model file names no subsystems; reactions are grouped by the subsystem or pathway that their identifiers have in BiGG, VMH, KEGG or MetaCyc, so a group may be only a fragment of its pathway.

reaction | equation | compartment | EC | gene rule | PMID
ATP:D-glucose 6-phosphotransferase | ATP + D-Glucose → ADP + D-glucose-6-phosphate | cytosol | 2.7.1.1, 2.7.1.2 | - | -
1D-myo-inositol-3-phosphate lyase (isomerizing) | D-glucose-6-phosphate ⇌ Inositol 3-phosphate | cytosol | 5.5.1.4 | - | -
1D-myo-Inositol 3-phosphate phosphahydrolase | H2O + Inositol 3-phosphate → Phosphate + H+ + L-Inositol | cytosol | 3.1.3.25 | - | -
myo-Inositol:NAD+ 2-oxidoreductase | NADH + H+ + 2-Inosose → NAD + L-Inositol | cytosol | 1.1.1.18 | - | -
dTTP:alpha-D-glucose-1-phosphate thymidylyltransferase | Glucose-1-phosphate + TTP ⇌ PPi + dTDPglucose | cytosol | 2.7.7.24, 2.7.7.33 | - | -
dTDPglucose 4,6-hydro-lyase | dTDPglucose → H2O + dTDP-4-oxo-6-deoxy-D-glucose | cytosol | 4.2.1.46 | - | -
dTDP-4-dehydro-6-deoxy-D-glucose 3,5-epimerase | dTDP-4-oxo-6-deoxy-D-glucose ⇌ dTDP-4-oxo-L-rhamnose | cytosol | 5.1.3.13 | - | -
dTDP-6-deoxy-L-mannose:NADP+ 4-oxidoreductase | NADPH + H+ + dTDP-4-oxo-L-rhamnose → NADP + dTDP-rhamnose | cytosol | 1.1.1.133 | - | -

Subsystem: Streptomycin biosynthesis